Burkholderia_SEED_model (YongNie-PKU/GSMM-models): Propanoate metabolism
Organism: an organism or community that the file does not name
13 reactions and 28 genes.
The model file names no subsystems; reactions are grouped by the subsystem or pathway that their identifiers have in BiGG, VMH, KEGG or MetaCyc, so a group may be only a fragment of its pathway.

- Methylisocitrate ⇌ Pyruvate + Succinate in the cytosol_0. 2S 3R 3 hydroxybutane 1 2 3 tricarboxylate pyruvate lyase succinate forming (EC 4.1.3.30), encoded by ABE36557.1 or ABE35486.1.
- Pyruvate + Malonyl-CoA ⇌ Acetyl-CoA + Oxaloacetate in the cytosol_0. Malonyl CoA pyruvate carboxytransferase (EC 2.1.3.1), encoded by ABE29190.1 or ABE33878.1.
- Pyruvate + D-methylmalonyl-CoA ⇌ Oxaloacetate + Propionyl-CoA in the cytosol_0. (S)-2-Methyl-3-oxopropanoyl-CoA:pyruvate carboxyltransferase (EC 2.1.3.1), encoded by ABE33878.1 or ABE29190.1.
- H2O + Oxaloacetate + Propionyl-CoA → CoA + H+ + 2-Methylcitrate in the cytosol_0. propanoyl CoA oxaloacetate C propanoyltransferase thioester hydrolysing 1 carboxyethyl forming (EC 2.3.3.5, 4.1.3.31), encoded by (ABE33095.1 or ABE33685.1 or ABE30248.1) or ABE31308.1.
- 2-Methylcitrate ⇌ H2O + cis-2-Methylaconitate in the cytosol_0. 2-Hydroxybutane-1,2,3-tricarboxylate hydro-lyase (EC 4.2.1.79), encoded by ABE33093.1 or ABE37209.1.
- Methylisocitrate ⇌ H2O + cis-2-Methylaconitate in the cytosol_0. (2S,3R)-3-Hydroxybutane-1,2,3-tricarboxylate hydro-lyase (EC 4.2.1.99), encoded by ABE33092.1.
- Phosphate + Propionyl-CoA ⇌ CoA + Propionyl phosphate in the cytosol_0. propanoyl CoA phosphate propanoyltransferase (EC 2.3.1.-, 2.3.1.222, 2.3.1.8), encoded by ABE35263.1 or ABE35979.1 or ABE35589.1.
- ATP + Propionate ⇌ ADP + Propionyl phosphate in the cytosol_0. ATP propanoate phosphotransferase (EC 2.7.2.1, 2.7.2.15), encoded by ABE35590.1 or ABE35978.1 or ABE34616.1.
- ATP + CoA + Propionate ⇌ ADP + Phosphate + Propionyl-CoA in the cytosol_0. Propanoate:CoA ligase (ADP-forming) (EC 6.2.1.13), encoded by unknown gene and ABE31614.1.
- NADP + CoA + 3-Oxopropanoate ⇌ NADPH + H+ + Malonyl-CoA in the cytosol_0. 3 oxopropanoate NADP plus oxidoreductase CoA malonylating (EC 1.2.1.-, 1.2.1.18, 1.2.1.75), encoded by ABE33110.1.
- Glycerone-phosphate → Phosphate + 2-Oxopropanal in the cytosol_0. glycerone phosphate phosphate lyase methylglyoxal forming (EC 4.2.3.3), encoded by ABE29726.1.
- H2O + D-methylmalonyl-CoA ⇌ CoA + H+ + Methylmalonate in the cytosol_0. (S)-Methylmalonyl-CoA hydrolase (EC 3.1.2.17), encoded by ABE28971.1 or ABE35587.1 or ABE31910.1.
- NAD + 2-Hydroxybutyrate ⇌ NADH + H+ + 2-Oxobutyrate in the cytosol_0. 2-Hydroxybutyrate:NAD+ oxidoreductase (EC 1.1.1.27), encoded by ABE35828.1 or ABE30542.1 or ABE29617.1 or ABE35802.1 or ABE36152.1.